Cardiolipin Biosynthesis CL(18:1(11Z)/18:2(9Z,12Z)/22:5(7Z,10Z,13Z,16Z,19Z)/18:2(9Z,12Z)) (SMP0028708, PW029585)

Organism: Homo sapiens
Category: Metabolite Pathway / Metabolic

Summary:
Cardiolipin (CL) is an important component of the inner mitochondrial membrane where it constitutes about 20% of the total lipid composition. It is essential for the optimal function of numerous enzymes that are involved in mitochondrial energy metabolism. (Wikipedia) Cardiolipin biosynthesis occurs mainly in the mitochondria, but there also exists an alternative synthesis route for CDP-diacylglycerol that takes place in the endoplasmic reticulum. This second route may supplement this pathway. All membrane-localized enzymes are coloured dark green in the image. First, dihydroxyacetone phosphate (or glycerone phosphate) from glycolysis is used by the cytosolic enzyme glycerol-3-phosphate dehydrogenase [NAD(+)] to synthesize sn-glycerol 3-phosphate. Second, the mitochondrial outer membrane enzyme glycerol-3-phosphate acyltransferase esterifies an acyl-group to the sn-1 position of sn-glycerol 3-phosphate to form 1-acyl-sn-glycerol 3-phosphate (lysophosphatidic acid or LPA). Third, the enzyme 1-acyl-sn-glycerol-3-phosphate acyltransferase converts LPA into phosphatidic acid (PA or 1,2-diacyl-sn-glycerol 3-phosphate) by esterifying an acyl-group to the sn-2 position of the glycerol backbone. PA is then transferred to the inner mitochondrial membrane to continue cardiolipin synthesis. Fourth, magnesium-dependent phosphatidate cytidylyltransferase catalyzes the conversion of PA into CDP-diacylglycerol. Fifth, CDP-diacylglycerol--glycerol-3-phosphate 3-phosphatidyltransferase synthesizes phosphatidylglycerophosphate (PGP). Sixth, phosphatidylglycerophosphatase and protein-tyrosine phosphatase dephosphorylates PGP to form phosphatidylglycerol (PG). Last, cardiolipin synthase catalyzes the synthesis of cardiolipin by transferring a phosphatidyl group from a second CDP-diacylglycerol to PG. It requires a divalent metal cation cofactor.

Reactions:
1. NADH + Dihydroxyacetone phosphate + Hydrogen Ion => NAD + Glycerol 3-phosphate; catalyst: Glycerol-3-phosphate dehydrogenase [NAD(+)], cytoplasmic (GPD1)
2. Glycerol 3-phosphate + cis-Vaccenoyl-CoA => Coenzyme A + LPA(18:1(11Z)/0:0); catalyst: Glycerol-3-phosphate acyltransferase 1, mitochondrial (GPAM)
3. Linoleoyl-CoA + LPA(18:1(11Z)/0:0) => Coenzyme A + PA(18:1(11Z)/18:2(9Z,12Z)); catalyst: 1-acyl-sn-glycerol-3-phosphate acyltransferase epsilon (AGPAT5)
4. PA(18:1(11Z)/18:2(9Z,12Z)) + Cytidine triphosphate => CDP-DG(18:1(11Z)/18:2(9Z,12Z)) + Pyrophosphate; catalyst: Phosphatidate cytidylyltransferase 2 (CDS2); EC 2.7.7.41
5. CDP-DG(18:1(11Z)/18:2(9Z,12Z)) + Glycerol 3-phosphate => Cytidine monophosphate + PGP(18:1(11Z)/18:2(9Z,12Z)); catalyst: CDP-diacylglycerol--glycerol-3-phosphate 3-phosphatidyltransferase, mitochondrial (PGS1); EC 2.7.8.5
6. PGP(18:1(11Z)/18:2(9Z,12Z)) + Water => PG(18:1(11Z)/18:2(9Z,12Z)) + Phosphate; catalyst: Phosphatidylglycerophosphatase and protein-tyrosine phosphatase 1 (PTPMT1)
7. CDP-DG(22:5(7Z,10Z,13Z,16Z,19Z)/18:2(9Z,12Z)) + PG(18:1(11Z)/18:2(9Z,12Z)) => Cytidine monophosphate + CL(18:1(11Z)/18:2(9Z,12Z)/22:5(7Z,10Z,13Z,16Z,19Z)/18:2(9Z,12Z)); catalyst: Cardiolipin synthase (CRLS1)

Linked pathways:
Glycolysis via Dihydroxyacetone phosphate

Proteins:
Phosphatidate cytidylyltransferase 2 (CDS2, O95674); Cardiolipin synthase (CRLS1, Q9UJA2); CDP-diacylglycerol--glycerol-3-phosphate 3-phosphatidyltransferase, mitochondrial (PGS1, Q32NB8); Glycerol-3-phosphate acyltransferase 1, mitochondrial (GPAM, Q9HCL2); Glycerol-3-phosphate dehydrogenase [NAD(+)], cytoplasmic (GPD1, P21695); Phosphatidylglycerophosphatase and protein-tyrosine phosphatase 1 (PTPMT1, Q8WUK0); 1-acyl-sn-glycerol-3-phosphate acyltransferase epsilon (AGPAT5, Q9NUQ2)

Metabolites:
CDP-DG(18:1(11Z)/18:2(9Z,12Z)); CDP-DG(22:5(7Z,10Z,13Z,16Z,19Z)/18:2(9Z,12Z)); CL(18:1(11Z)/18:2(9Z,12Z)/22:5(7Z,10Z,13Z,16Z,19Z)/18:2(9Z,12Z)); Coenzyme A; Cytidine monophosphate; Cytidine triphosphate; Dihydroxyacetone phosphate; Glycerol 3-phosphate; Hydrogen Ion; LPA(18:1(11Z)/0:0); Linoleoyl-CoA; NAD; NADH; PA(18:1(11Z)/18:2(9Z,12Z)); PG(18:1(11Z)/18:2(9Z,12Z)); PGP(18:1(11Z)/18:2(9Z,12Z)); Phosphate; Pyrophosphate; Water; cis-Vaccenoyl-CoA

References:
PMID 16678169, PMID 21173190, PMID 22409430, PMID 18238778, PMID 16460752, PMID 24549054, PMID 7772607, PMID 14702039, PMID 17974005